# Amino sugar and nucleotide sugar metabolism - Citrobacter sp. FDAARGOS_156
KEGG pathway cif00520
Organism: Citrobacter sp. FDAARGOS_156 (Prokaryotes > Bacteria > Enterobacteria > Citrobacter)
Derived from the reference map by orthology, which does not show that the pathway is active here.
Class: Metabolism > Carbohydrate metabolism

[UDP-MurNAc biosynthesis, Fru-6P => UDP-MurNAc (module M00995, complete in this genome)]
(1) D-Fructose 6-phosphate => D-Glucosamine 6-phosphate. L-Glutamine + D-Fructose 6-phosphate <=> L-Glutamate + D-Glucosamine 6-phosphate (R00768, EC 2.6.1.16). Catalysed by glutamine---fructose-6-phosphate transaminase (isomerizing): glmS (AL515_01345).
(2) D-Glucosamine 6-phosphate <=> alpha-D-Glucosamine 1-phosphate. alpha-D-Glucosamine 1-phosphate <=> D-Glucosamine 6-phosphate (R02060, EC 5.4.2.10). Catalysed by phosphoglucosamine mutase: AL515_20715.
(3) alpha-D-Glucosamine 1-phosphate => N-Acetyl-alpha-D-glucosamine 1-phosphate. Acetyl-CoA + alpha-D-Glucosamine 1-phosphate <=> CoA + N-Acetyl-alpha-D-glucosamine 1-phosphate (R05332, EC 2.3.1.157). Catalysed by bifunctional UDP-N-acetylglucosamine pyrophosphorylase / glucosamine-1-phosphate N-acetyltransferase: glmU (AL515_01350).
(4) N-Acetyl-alpha-D-glucosamine 1-phosphate => UDP-N-acetyl-alpha-D-glucosamine. UTP + N-Acetyl-alpha-D-glucosamine 1-phosphate <=> Diphosphate + UDP-N-acetyl-alpha-D-glucosamine (R00416, EC 2.7.7.23). Catalysed by bifunctional UDP-N-acetylglucosamine pyrophosphorylase / glucosamine-1-phosphate N-acetyltransferase: glmU.
(5) UDP-N-acetyl-alpha-D-glucosamine => UDP-N-acetyl-3-(1-carboxyvinyl)-D-glucosamine. Phosphoenolpyruvate + UDP-N-acetyl-alpha-D-glucosamine <=> UDP-N-acetyl-3-(1-carboxyvinyl)-D-glucosamine + Orthophosphate (R00660, EC 2.5.1.7). Catalysed by UDP-N-acetylglucosamine 1-carboxyvinyltransferase: murA (AL515_20780).
(6) UDP-N-acetyl-3-(1-carboxyvinyl)-D-glucosamine => UDP-N-acetylmuramate. UDP-N-acetylmuramate + NAD+ <=> UDP-N-acetyl-3-(1-carboxyvinyl)-D-glucosamine + NADH + H+ (R03191, EC 1.3.1.98). Catalysed by UDP-N-acetylmuramate dehydrogenase: AL515_02500. Alternatively: UDP-N-acetylmuramate + NADP+ <=> UDP-N-acetyl-3-(1-carboxyvinyl)-D-glucosamine + NADPH + H+ (R03192, EC 1.3.1.98). Catalysed by UDP-N-acetylmuramate dehydrogenase: AL515_02500.

[UDP-Glc biosynthesis, Glc => UDP-Glc (module M00549, complete in this genome)]
(1) alpha-D-Glucose => alpha-D-Glucose 6-phosphate. ATP + alpha-D-Glucose <=> ADP + alpha-D-Glucose 6-phosphate (R01786, EC 2.7.1.2). Catalysed by glucokinase: AL515_16220.
(2) alpha-D-Glucose 6-phosphate <=> D-Glucose 1-phosphate. D-Glucose 1-phosphate <=> alpha-D-Glucose 6-phosphate (R00959, EC 5.4.2.2). Catalysed by phosphoglucomutase: AL515_08055.
(3) D-Glucose 1-phosphate <=> UDP-glucose. UTP + D-Glucose 1-phosphate <=> Diphosphate + UDP-glucose (R00289, EC 2.7.7.9). Catalysed by UTP--glucose-1-phosphate uridylyltransferase: AL515_09770, galU (AL515_13305).

[GDP-Man biosynthesis, Fru-6P => GDP-Man (module M01000, complete in this genome)]
(1) D-Fructose 6-phosphate <=> D-Mannose 6-phosphate. D-Mannose 6-phosphate <=> D-Fructose 6-phosphate (R00772, EC 5.3.1.8). Catalysed by mannose-6-phosphate isomerase: AL515_11695.
(2) D-Mannose 6-phosphate <=> D-Mannose 1-phosphate (R01818, EC 5.4.2.8). Catalysed by phosphomannomutase: AL515_09780.
(3) D-Mannose 1-phosphate <=> GDP-mannose. GTP + D-Mannose 1-phosphate <=> Diphosphate + GDP-mannose (R00885, EC 2.7.7.13). Catalysed by mannose-1-phosphate guanylyltransferase: AL515_09740, AL515_09775.

[UDP-Gal biosynthesis, Gal => UDP-Gal (module M00554, complete in this genome)]
(1) alpha-D-Galactose => alpha-D-Galactose 1-phosphate. ATP + alpha-D-Galactose <=> ADP + alpha-D-Galactose 1-phosphate (R01092, EC 2.7.1.6). Catalysed by galactokinase: AL515_08395.
(2) alpha-D-Galactose 1-phosphate <=> UDP-alpha-D-galactose. UDP-glucose + alpha-D-Galactose 1-phosphate <=> D-Glucose 1-phosphate + UDP-alpha-D-galactose (R00955, EC 2.7.7.12). Catalysed by UDPglucose--hexose-1-phosphate uridylyltransferase: AL515_08400.

[Further reactions]
1,6-Anhydro-N-acetyl-beta-muramate => N-Acetylmuramic acid 6-phosphate. ATP + 1,6-Anhydro-N-acetyl-beta-muramate + H2O <=> ADP + N-Acetylmuramic acid 6-phosphate (R12755, EC 2.7.1.170). Catalysed by anhydro-N-acetylmuramic acid kinase: AL515_11580.
UDP-glucose => UDP-glucuronate. UDP-glucose + H2O + 2 NAD+ <=> UDP-glucuronate + 2 NADH + 2 H+ (R00286, EC 1.1.1.22). Catalysed by UDPglucose 6-dehydrogenase: AL515_09850.
N-Acetyl-D-glucosamine => N-Acetyl-D-glucosamine 6-phosphate. ATP + N-Acetyl-D-glucosamine <=> ADP + N-Acetyl-D-glucosamine 6-phosphate (R01201, EC 2.7.1.59). Catalysed by N-acetylglucosamine kinase: AL515_10320.
UDP-glucose <=> UDP-alpha-D-galactose (R00291, EC 5.1.3.2). Catalysed by UDP-glucose 4-epimerase: galE (AL515_08405), galE (AL515_17805).
D-Glucosamine 6-phosphate => D-Fructose 6-phosphate. D-Glucosamine 6-phosphate + H2O <=> D-Fructose 6-phosphate + Ammonia (R00765, EC 3.5.99.6). Catalysed by glucosamine-6-phosphate deaminase: AL515_07990.
UDP-N-acetyl-alpha-D-glucosamine <=> UDP-N-acetyl-D-mannosamine (R00420, EC 5.1.3.14). Catalysed by UDP-N-acetylglucosamine 2-epimerase (non-hydrolysing): AL515_01600.
Chitin => N-Acetyl-D-glucosamine. Chitin + H2O <=> N-Acetyl-D-glucosamine + Chitin (R01206, EC 3.2.1.14). Catalysed by chitinase: AL515_10590.
N-Acetyl-D-mannosamine => N-Acetyl-D-mannosamine 6-phosphate. ATP + N-Acetyl-D-mannosamine <=> ADP + N-Acetyl-D-mannosamine 6-phosphate (R02705, EC 2.7.1.60). Catalysed by N-acylmannosamine kinase: AL515_20915.
N-Acetyl-D-mannosamine 6-phosphate <=> N-Acetyl-D-glucosamine 6-phosphate. N-Acetyl-D-glucosamine 6-phosphate <=> N-Acetyl-D-mannosamine 6-phosphate (R02087, EC 5.1.3.9). Catalysed by N-acylglucosamine-6-phosphate 2-epimerase: AL515_20920.
N-Acetyl-D-glucosamine 6-phosphate => D-Glucosamine 6-phosphate. N-Acetyl-D-glucosamine 6-phosphate + H2O <=> D-Glucosamine 6-phosphate + Acetate (R02059, EC 3.5.1.25). Catalysed by N-acetylglucosamine-6-phosphate deacetylase: AL515_07985.
N-Acetyl-D-glucosamine => N-Acetyl-D-glucosamine 6-phosphate. Protein N(pi)-phospho-L-histidine + N-Acetyl-D-glucosamine <=> Protein histidine + N-Acetyl-D-glucosamine 6-phosphate (R05199, EC 2.7.1.193). Catalysed by sugar PTS system EIIA component: AL515_16630; N-acetylglucosamine PTS system EIICBA or EIICB component: AL515_07995.
Chitosan => D-Glucosaminide. Chitosan + H2O <=> D-Glucosaminide + Chitosan (R02833, EC 3.2.1.132). Catalysed by chitosanase: AL515_22930.
Chitin => Chitobiose. Chitin + H2O <=> Chitobiose + Chitin (R02334, EC 3.2.1.14). Catalysed by chitinase: AL515_10590.
Chitobiose => N-Acetyl-D-glucosamine. Chitobiose + H2O <=> 2 N-Acetyl-D-glucosamine (R00022, EC 3.2.1.52). Catalysed by beta-N-acetylhexosaminidase: AL515_10255.
N-Acetylmuramic acid 6-phosphate <=> N-Acetyl-D-glucosamine 6-phosphate. (R)-Lactate + N-Acetyl-D-glucosamine 6-phosphate <=> N-Acetylmuramic acid 6-phosphate + H2O (R08555, EC 4.2.1.126). Catalysed by N-acetylmuramic acid 6-phosphate etherase: murQ (AL515_17290).
N-Acetylmuramate => N-Acetylmuramic acid 6-phosphate. N-Acetylmuramate + Protein N(pi)-phospho-L-histidine <=> N-Acetylmuramic acid 6-phosphate + Protein histidine (R08559, EC 2.7.1.192). Catalysed by sugar PTS system EIIA component: AL515_16630.
alpha-D-Glucose 6-phosphate <=> beta-D-Fructose 6-phosphate (R02740, EC 5.3.1.9). Catalysed by glucose-6-phosphate isomerase: AL515_02855.
alpha-D-Glucose 6-phosphate <=> D-Fructose 6-phosphate (R13199, EC 5.3.1.9). Catalysed by glucose-6-phosphate isomerase: AL515_02855.
D-Glucose 1-phosphate <=> ADP-glucose. ATP + D-Glucose 1-phosphate <=> Diphosphate + ADP-glucose (R00948, EC 2.7.7.27). Catalysed by glucose-1-phosphate adenylyltransferase: glgC (AL515_21800).
D-Glucose 1-phosphate => dTDP-glucose. dTTP + D-Glucose 1-phosphate <=> Diphosphate + dTDP-glucose (R02328, EC 2.7.7.24). Catalysed by glucose-1-phosphate thymidylyltransferase: rfbA (AL515_01615).
D-Mannose => D-Mannose 6-phosphate. Protein N(pi)-phospho-L-histidine + D-Mannose <=> Protein histidine + D-Mannose 6-phosphate (R02630, EC 2.7.1.191). Catalysed by mannose PTS system EIIAB component: AL515_13810; mannose PTS system EIIC component: AL515_13815; mannose PTS system EIID component: AL515_13820.
D-Fructose => D-Fructose 6-phosphate. ATP + D-Fructose <=> ADP + D-Fructose 6-phosphate (R00760, EC 2.7.1.4). Catalysed by fructokinase: AL515_01865, AL515_06635.
D-Glucose => alpha-D-Glucose 6-phosphate. Protein N(pi)-phospho-L-histidine + D-Glucose <=> Protein histidine + alpha-D-Glucose 6-phosphate (R02738, EC 2.7.1.199). Catalysed by sugar PTS system EIIA component: AL515_16630; glucose PTS system EIICB or EIICBA component: AL515_14630; maltose/glucose PTS system EIICB component: AL515_11680.

[Compounds on the reference map, across all species]
UDP-glucose; D-Glucose; UDP-N-acetyl-alpha-D-glucosamine; UDP-alpha-D-galactose; D-Fructose 6-phosphate; D-Fructose; GDP-mannose; D-Glucose 1-phosphate; CMP-N-acetylneuraminate; N-Acetyl-D-glucosamine; D-Mannose; UDP-glucuronate; D-Xylose; UDP-D-xylose; D-Glucuronate; UDP-N-acetyl-D-galactosamine; D-Arabinose; L-Arabinose; alpha-D-Glucose; N-Acetylneuraminate; D-Mannose 6-phosphate; GDP-L-fucose; D-Glucosamine; D-Galacturonate; D-Glucosamine 6-phosphate; N-Acetyl-D-glucosamine 6-phosphate; GDP-glucose; alpha-D-Galactose 1-phosphate; Chitin; ADP-glucose; CDP-glucose; UDP-D-galacturonate; D-Mannose 1-phosphate; N-Acetyl-D-mannosamine; alpha-D-Glucose 6-phosphate; Pectin; Chitosan; UDP-L-arabinose; GDP-D-mannuronate; alpha-D-Galactose; Ferricytochrome b5; Ferrocytochrome b5; L-Fucose; UDP-N-acetylmuramate; N-Acetyl-D-galactosamine; UDP-N-acetyl-D-mannosamine; CDP-4-dehydro-6-deoxy-D-glucose; GDP-4-dehydro-6-deoxy-D-mannose; UDP-apiose; Chitobiose; CDP-abequose; UDP-L-rhamnose; GDP-L-galactose; 1,4-beta-D-Xylan; Arabinan; N-Acetylmuramate; GDP-6-deoxy-D-talose; L-Fucose 1-phosphate; GDP-6-deoxy-D-mannose; N-Glycoloyl-neuraminate; CDP-3,6-dideoxy-D-glucose; CDP-3,6-dideoxy-D-mannose; CMP-N-glycoloylneuraminate; UDP-alpha-D-galactofuranose; beta-L-Arabinose 1-phosphate; 1-Phospho-alpha-D-galacturonate; UDP-4-dehydro-6-deoxy-D-glucose; N-Acetyl-D-mannosamine 6-phosphate; CDP-4-dehydro-3,6-dideoxy-D-glucose; N-Acetyl-alpha-D-glucosamine 1-phosphate; UDP-N-acetyl-2-amino-2-deoxy-D-glucuronate; UDP-2-acetamido-4-dehydro-2,6-dideoxyglucose; UDP-2-acetamido-4-amino-2,4,6-trideoxy-alpha-D-glucose; UDP-N-acetyl-3-(1-carboxyvinyl)-D-glucosamine; D-Glucuronate 1-phosphate; D-Glucosaminide; alpha-D-Glucosamine 1-phosphate; UDP-N-acetyl-D-mannosaminouronate; N-Acetylneuraminate 9-phosphate; D-Galactosamine 6-phosphate; UDP-6-sulfoquinovose; UDP-N-acetyl-D-galactosaminuronic acid; GDP-L-gulose; UDP-L-Ara4N; UDP-L-Ara4FN; UDP-L-Ara4O; Undecaprenyl phosphate alpha-L-Ara4FN; Undecaprenyl phosphate alpha-L-Ara4N; alpha-D-Arabinopyranose 1-phosphate; N-Acetylmuramic acid 6-phosphate; GDP-D-arabinopyranose; CDP-4-dehydro-3,6-dideoxy-D-glucose epimer; CDP-ascarylose; UDP-4-keto-rhamnose; N-Acetyl-alpha-D-galactosamine 1-phosphate; UDP-L-arabinofuranose; UDP-2,3-diacetamido-2,3-dideoxy-alpha-D-glucuronate; UDP-2,3-diacetamido-2,3-dideoxy-alpha-D-mannuronate; 1,6-Anhydro-N-acetyl-beta-muramate; UDP-2-acetamido-2,6-dideoxy-beta-L-arabino-hexos-4-ulose; UDP-4-amino-4,6-dideoxy-N-acetyl-beta-L-altrosamine; UDP-2,4-bis(acetamido)-2,4,6-trideoxy-beta-L-altropyranose; 2,4-Bis(acetamido)-2,4,6-trideoxy-beta-L-altropyranose; Pseudaminic acid; CMP-pseudaminic acid; UDP-N,N'-diacetylbacillosamine; UDP-2-acetamido-3-amino-2,3-dideoxy-alpha-D-glucuronate; UDP-2-acetamido-2-deoxy-alpha-D-ribo-hex-3-uluronate; N,N'-Diacetyllegionaminate; CMP-N,N'-diacetyllegionaminate; 2,4-Diacetamido-2,4,6-trideoxy-D-mannopyranose; GDP-4-amino-4,6-dideoxy-alpha-D-mannose; GDP-4-acetamido-4,6-dideoxy-alpha-D-mannose; 3-Deoxy-D-glycero-D-galacto-non-2-ulopyranosonate; N-Acetylmuramic acid alpha-1-phosphate; 3-Deoxy-D-glycero-D-galacto-non-2-ulopyranosonate 9-phosphate; CMP-3-deoxy-D-glycero-D-galacto-non-2-ulopyranosonate; alpha-D-Galactosamine 1-phosphate

[Modules complete in this genome]
UDP-Glc biosynthesis, Glc => UDP-Glc (M00549)
UDP-Gal biosynthesis, Gal => UDP-Gal (M00554)
UDP-GlcNAc biosynthesis, prokaryotes, Fru-6P => UDP-GlcNAc (M00909)
UDP-MurNAc biosynthesis, Fru-6P => UDP-MurNAc (M00995)
GDP-Man biosynthesis, Fru-6P => GDP-Man (M01000)

[Related pathways]
Glycolysis / Gluconeogenesis; Pentose and glucuronate interconversions; Fructose and mannose metabolism; Galactose metabolism; Ascorbate and aldarate metabolism; Starch and sucrose metabolism; Polyketide sugar unit biosynthesis; Acarbose and validamycin biosynthesis; Lipopolysaccharide biosynthesis; Peptidoglycan biosynthesis
